One subsystem of Path2Models BMID000000140530, a genome-scale metabolic model of Bacillus licheniformis (strain DSM 13 / ATCC 14580): 11 reactions and 13 genes.
The model assigns no subsystems; reactions are grouped by the KEGG pathway of their KEGG reaction, so a group may be only a fragment of its pathway. Arrows are two-way because the pipeline did not curate directions.

1. 1-(5-phospho-D-ribosyl)-ATP:diphosphate phospho-alpha-D-ribosyl-transferase, EC 2.4.2.17
   ATP + 5-phosphoribosyl diphosphate <=> diphosphate(3-) + 1-(5-phospho-D-ribosyl)-ATP  (intracellular)
   Genes: BL03406 or BL03407

2. Phosphoribosyl-ATP pyrophosphohydrolase, EC 3.6.1.31
   H(+) + diphosphate(3-) + 1-(5-phosphoribosyl)-5'-AMP <=> 1-(5-phospho-D-ribosyl)-ATP + H2O  (intracellular)
   Genes: BL03413

3. 5-Amino-2-oxopentanoate:2-oxoglutarate aminotransferase, EC 2.6.1.9
   3-(imidazol-4-yl)-2-oxopropyl phosphate(2-) + L-glutamate <=> L-histidinol phosphate(1-) + 2-oxoglutarate  (intracellular)
   Genes: BL02769

4. L-Histidinol-phosphate phosphohydrolase, EC 3.1.3.15
   L-histidinol(1+) + phosphate <=> L-histidinol phosphate(1-) + H2O  (intracellular)
   Genes: BL00372

5. D-erythro-1-(Imidazol-4-yl)glycerol 3-phosphate hydro-lyase, EC 4.2.1.19
   3-(imidazol-4-yl)-2-oxopropyl phosphate(2-) + H2O <=> D-erythro-1-(imidazol-4-yl)glycerol 3-phosphate(2-)  (intracellular)
   Genes: BL03409

6. R04558, EC 2.4.2.-, 4.1.3.-
   H(+) + D-erythro-1-(imidazol-4-yl)glycerol 3-phosphate(2-) + 5-amino-1-(5-phospho-D-ribosyl)imidazole-4-carboxamide(2-) + L-glutamate <=> 5-[(5-phospho-1-deoxy-D-ribulos-1-ylimino)methylamino]-1-(5-phospho-D-ribosyl)imidazole-4-carboxamide + L-glutamine zwitterion  (intracellular)
   Genes: BL03412 or BL03410

7. N-(5'-Phospho-D-ribosylformimino)-5-amino-1- (5''-phospho-D-ribosyl)-4-imidazolecarboxamide ketol-isomerase, EC 5.3.1.16
   1-(5-phospho-D-ribosyl)-5-[(5-phospho-D-ribosylamino)methylideneamino]imidazole-4-carboxamide(4-) <=> 5-[(5-phospho-1-deoxy-D-ribulos-1-ylimino)methylamino]-1-(5-phospho-D-ribosyl)imidazole-4-carboxamide  (intracellular)
   Genes: BL03411

8. 1-(5-phospho-D-ribosyl)-AMP 1,6-hydrolase, EC 3.5.4.19
   1-(5-phospho-D-ribosyl)-5-[(5-phospho-D-ribosylamino)methylideneamino]imidazole-4-carboxamide(4-) <=> 1-(5-phosphoribosyl)-5'-AMP + H2O  (intracellular)
   Genes: BL03413

9. Imidazole acetaldehyde:NAD+ oxidoreductase, EC 1.2.1.3
   2 H(+) + NADH(2-) + imidazole-4-acetate <=> imidazole-4-acetaldehyde + H2O + NAD(+)  (intracellular)
   Genes: BL01646 or BL02341 or BL03952

10. L-histidinal:NAD+ oxidoreductase, EC 1.1.1.23
   H2O + L-histidinal + NAD(+) <=> 2 H(+) + NADH(2-) + L-histidine zwitterion  (intracellular)
   Genes: BL03408

11. L-Histidinol:NAD+ oxidoreductase, EC 1.1.1.23
   H(+) + NADH(2-) + L-histidinal <=> L-histidinol(1+) + NAD(+)  (intracellular)
   Genes: BL03408

Subsystem: Histidine metabolism